# Monobactam biosynthesis - Chlamydia trachomatis D-LC
KEGG pathway ctf00261
Organism: Chlamydia trachomatis D-LC (Prokaryotes > Bacteria > Chlamydiota > Chlamydia)
The steps and any description are KEGG's general ones. This genome's genes are matched to them by orthology.
Class: Metabolism > Biosynthesis of other secondary metabolites

[Reactions]
* L-Aspartate => 4-Phospho-L-aspartate. ATP + L-Aspartate <=> ADP + 4-Phospho-L-aspartate (R00480, EC 2.7.2.4). Catalysed by aspartate kinase: lysC (CTDLC_0362).
* Pyruvate + L-Aspartate 4-semialdehyde => (2S,4S)-4-Hydroxy-2,3,4,5-tetrahydrodipicolinate. L-Aspartate 4-semialdehyde + Pyruvate <=> (2S,4S)-4-Hydroxy-2,3,4,5-tetrahydrodipicolinate + H2O (R10147, EC 4.3.3.7). Catalysed by 4-hydroxy-tetrahydrodipicolinate synthase: dapA (CTDLC_0361).
* (2S,4S)-4-Hydroxy-2,3,4,5-tetrahydrodipicolinate => 2,3,4,5-Tetrahydrodipicolinate. 2,3,4,5-Tetrahydrodipicolinate + NAD+ + H2O <=> (2S,4S)-4-Hydroxy-2,3,4,5-tetrahydrodipicolinate + NADH + H+ (R04198, EC 1.17.1.8). Catalysed by 4-hydroxy-tetrahydrodipicolinate reductase: dapB (CTDLC_0364).
* (2S,4S)-4-Hydroxy-2,3,4,5-tetrahydrodipicolinate => 2,3,4,5-Tetrahydrodipicolinate. 2,3,4,5-Tetrahydrodipicolinate + NADP+ + H2O <=> (2S,4S)-4-Hydroxy-2,3,4,5-tetrahydrodipicolinate + NADPH + H+ (R04199, EC 1.17.1.8). Catalysed by 4-hydroxy-tetrahydrodipicolinate reductase: dapB.

[Other genes on the map]
* asd (CTDLC_0363): Aspartate-semialdehyde dehydrogenase [K00133; EC 1.2.1.11]
